Pentose and glucuronate interconversions in Corynebacterium ureicelerivorans
Subsystem of Corynebacterium_ureicelerivorans (opencobra/cobratoolbox), a genome-scale metabolic model of Corynebacterium ureicelerivorans. It holds 6 reactions and 6 genes.

1. L-arabinitol:NADP oxidoreductase (ABTOXy)
   NADP+ + L-arabinitol <-> H+ + NADPH + L-arabinose  (cytosol)
   Genes: g.244935.CDS.300

2. L-arabinose isomerase (ARAI), EC 5.3.1.4, 5.3.1.5
   L-arabinose <-> L-Ribulose  (cytosol)
   Genes: g.244935.CDS.619 or g.244935.CDS.296

3. D ribose aldose ketose isomerase (DRIBI)
   D-ribose <-> D-ribulose  (cytosol)
   Genes: g.244935.CDS.2087

4. Ribulose isomerase, irreversible (RBLIi)
   D-ribulose -> D-Arabinose  (cytosol)
   Genes: unknown gene

5. UDPglucoseNAD+ oxidoreductase (UDPGDr)
   H2O + 2 NAD+ + UDPglucose <-> 3 H+ + 2 NADH + UDP-D-glucuronate  (cytosol)
   Genes: g.244935.CDS.1931

6. xylose isomerase (XYLI1), EC 5.3.1.5
   aldehydo-D-xylose <-> D-xylulose  (cytosol)
   Genes: g.244935.CDS.160